One subsystem of bin_148 (David-Lee86/min-com-choc), a genome-scale metabolic model of an organism or community that the file does not name: 12 reactions and 15 genes.

- 2-phospho-D-glycerate <=> 3-phospho-D-glycerate in the cytosol. 2-Phospho-D-glycerate 2,3-phosphomutase, no gene assigned.
- 3-phospho-D-glycerate + ATP <=> 3-phospho-D-glyceroyl phosphate + ADP in the cytosol. ATP:3-phospho-D-glycerate 1-phosphotransferase, encoded by (bin_148_contig4_74294_74464_-) or (bin_148_contig4_73746_74297_-) or (bin_148_contig4_73243_73734_-).
- D-glyceraldehyde 3-phosphate + phosphate + NAD+ <=> H+ + 3-phospho-D-glyceroyl phosphate + NADH in the cytosol. D-Glyceraldehyde-3-phosphate:NAD+ oxidoreductase(phosphorylating), encoded by bin_148_contig4_74661_75485_-.
- 2-phospho-D-glycerate <=> 3-phospho-D-glycerate in the cytosol. 2-Phospho-D-glycerate 2,3-phosphomutase, encoded by (bin_148_contig6_97472_98650_+) or (bin_148_contig6_96978_97472_+).
- α-D-glucose 6-phosphate <=> β-D-fructofuranose 6-phosphate in the cytosol. beta-D-Glucose 6-phosphate ketol-isomerase, encoded by (bin_148_contig8_204870_206609_+) or (bin_148_contig8_203753_204853_+).
- ATP + β-D-fructofuranose 6-phosphate => H+ + ADP + β-D-fructofuranose 1,6-bisphosphate in the cytosol. 6-phosphofructokinase, no gene assigned.
- β-D-fructofuranose 1,6-bisphosphate + H2O => β-D-fructofuranose 6-phosphate + phosphate in the cytosol. D-fructose 1,6-diphosphatase, encoded by (bin_148_contig14_3_869_+) or (bin_148_contig13_3650_4648_-).
- β-D-fructofuranose 1,6-bisphosphate <=> glycerone phosphate + D-glyceraldehyde 3-phosphate in the cytosol. 1,6-Diphosphofructose aldolase, encoded by bin_148_contig3_24093_25391_-.
- D-glyceraldehyde 3-phosphate <=> glycerone phosphate in the cytosol. D-Glyceraldehyde-3-phosphate ketol-isomerase, encoded by bin_148_contig5_52479_53279_-.
- 2-phospho-D-glycerate <=> phosphoenolpyruvate + H2O in the cytosol. 2-Phospho-D-glycerate hydro-lyase, encoded by bin_148_contig5_184241_185599_+.
- H2O + pyruvate + ATP <=> 2 H+ + phosphate + phosphoenolpyruvate + AMP in the cytosol. ATP:pyruvate,water phosphotransferase, no gene assigned.
- H+ + phosphoenolpyruvate + ADP => pyruvate + ATP in the cytosol. ATP:pyruvate O2-phosphotransferase, encoded by (bin_148_contig8_52293_53279_-) or (bin_148_contig8_51844_52296_-).

Subsystem: glycolysis I (from glucose 6-phosphate)